A KEGG organism pathway
Organism: Methylobacterium sp. CLZ (Prokaryotes > Bacteria > Alphaproteobacteria > Methylobacterium)
Projected from a reference pathway through KEGG orthologs, so not all of it need apply to this organism.
Only part of this genome's gene assignments is listed here.

Reaction sequence 1 (genes listed for only part of it)
Step 1: D-Glucose 1-phosphate => UDP-glucose. UTP + D-Glucose 1-phosphate <=> Diphosphate + UDP-glucose (R00289, EC 2.7.7.9). Catalysed by UTP--glucose-1-phosphate uridylyltransferase: galU (CLZ_15105).
Step 2: UDP-glucose => Amylose. UDP-glucose + Amylose <=> UDP + Amylose (R00292, EC 2.4.1.11). Catalysed by glycogen synthase: CLZ_12205.
Step 3: From the substrate of step 1: D-Glucose 1-phosphate => ADP-glucose. Reaction R00948.
Step 4: ADP-glucose => Amylose. ADP-glucose + Amylose <=> ADP + Amylose (R02421, EC 2.4.1.21). Catalysed by starch synthase: glgA (CLZ_09030).
Step 5: Amylose <=> Starch (R02110, EC 2.4.1.18). Catalysed by 1,4-alpha-glucan branching enzyme: glgB (CLZ_12365).

Reaction sequence 2 (genes listed for only part of it)
Step 1: D-Glucose 1-phosphate => ADP-glucose. Reaction R00948.
Step 2: ADP-glucose => Amylose. Reaction R02421 (glgA), as in step 4 of reaction sequence 1.
Step 3: Amylose => Starch. Reaction R02110 (glgB), as in step 5 of reaction sequence 1.
Step 4: Starch => Maltodextrin. Starch + n H2O <=> (n+1) Maltodextrin (R11261, EC 3.2.1.68). Catalysed by isoamylase: glgX (CLZ_07875), glgX (CLZ_14450).
Step 5: Maltodextrin <=> 1-alpha-D-[(1->4)-alpha-D-Glucosyl](n-1)-alpha-D-glucopyranoside (R01824, EC 5.4.99.15). Catalysed by (1->4)-alpha-D-glucan 1-alpha-D-glucosylmutase: CLZ_12350.
Step 6: 1-alpha-D-[(1->4)-alpha-D-Glucosyl](n-1)-alpha-D-glucopyranoside => alpha,alpha-Trehalose. 1-alpha-D-[(1->4)-alpha-D-Glucosyl](n-1)-alpha-D-glucopyranoside + H2O <=> alpha,alpha-Trehalose + Maltodextrin (R11256, EC 3.2.1.141). Catalysed by maltooligosyltrehalose trehalohydrolase: treZ (CLZ_12345).

Reaction sequence 3
Step 1: Starch => D-Glucose 1-phosphate. Starch + Orthophosphate <=> Amylose + D-Glucose 1-phosphate (R02111, EC 2.4.1.1). Catalysed by glycogen phosphorylase: glgP (CLZ_09040); 4-alpha-glucanotransferase: CLZ_12350.
Step 2: D-Glucose 1-phosphate <=> D-Glucose 6-phosphate (R08639, EC 5.4.2.2). Catalysed by phosphoglucomutase: CLZ_13215; phosphomannomutase / phosphoglucomutase: CLZ_20335.

Further reactions
* D-Glucose 1-phosphate => CDP-glucose. CTP + D-Glucose 1-phosphate <=> Diphosphate + CDP-glucose (R00956, EC 2.7.7.33). Catalysed by glucose-1-phosphate cytidylyltransferase: rfbF (CLZ_03540).
* D-Glucose => D-Glucose 6-phosphate. ATP + D-Glucose <=> ADP + D-Glucose 6-phosphate (R00299, EC 2.7.1.2). Catalysed by glucokinase: CLZ_22025.
* alpha,alpha-Trehalose => D-Glucose + beta-D-Glucose 1-phosphate. alpha,alpha-Trehalose + Orthophosphate <=> D-Glucose + beta-D-Glucose 1-phosphate (R02727, EC 2.4.1.64). Catalysed by alpha,alpha-trehalose phosphorylase: CLZ_02295.
* D-Glucose 6-phosphate <=> D-Fructose 6-phosphate (R00771, EC 5.3.1.9). Catalysed by transaldolase / glucose-6-phosphate isomerase: CLZ_22560.
* UDP-glucose + D-Glucose 6-phosphate => alpha,alpha'-Trehalose 6-phosphate. UDP-glucose + alpha-D-Glucose 6-phosphate <=> UDP + alpha,alpha'-Trehalose 6-phosphate (R02737, EC 2.4.1.15). Catalysed by trehalose 6-phosphate synthase: CLZ_07870.
* alpha,alpha'-Trehalose 6-phosphate => alpha,alpha-Trehalose. alpha,alpha'-Trehalose 6-phosphate + H2O <=> alpha,alpha-Trehalose + Orthophosphate (R02778, EC 3.1.3.12). Catalysed by trehalose 6-phosphate phosphatase: otsB (CLZ_22030).
* alpha-Maltose 1-phosphate => Amylose. alpha-Maltose 1-phosphate + Amylose(n) <=> Orthophosphate + Amylose(n+2) (R09994, EC 2.4.99.16). Catalysed by starch synthase (maltosyl-transferring): CLZ_12355.
* Cellobiose => D-Glucose. Cellobiose + H2O <=> 2 D-Glucose (R00306, EC 3.2.1.21). Catalysed by beta-glucosidase: CLZ_11330.
* Cellodextrin => Cellobiose + D-Glucose. Cellodextrin + (n-2) H2O <=> (n-2) D-Glucose + Cellobiose (R02887, EC 3.2.1.21). Catalysed by beta-glucosidase: CLZ_11330.
* Starch <=> Dextrin + Maltose (R02112, EC 3.2.1.1). Catalysed by maltose alpha-D-glucosyltransferase / alpha-amylase: treS (CLZ_12360).
* Maltose => D-Glucose. Maltose + H2O <=> 2 D-Glucose (R00028, EC 3.2.1.20). Catalysed by alpha-glucosidase: CLZ_09035.
* Maltose <=> alpha,alpha-Trehalose (R01557, EC 5.4.99.16). Catalysed by maltose alpha-D-glucosyltransferase / alpha-amylase: treS.
* Maltose => D-Glucose + Amylose. Amylose + n D-Glucose <=> n Maltose (R05196, EC 2.4.1.25). Catalysed by 4-alpha-glucanotransferase: CLZ_12350.
* Maltodextrin => Maltose. Maltodextrin + H2O <=> Maltose (R11262, EC 3.2.1.1). Catalysed by maltose alpha-D-glucosyltransferase / alpha-amylase: treS.
* UDP-glucose => Sucrose 6'-phosphate. UDP-glucose + D-Fructose 6-phosphate <=> UDP + Sucrose 6'-phosphate (R00766, EC 2.4.1.14). Catalysed by sucrose-phosphate synthase: CLZ_15465.
* Sucrose => D-Glucose + D-Fructose. Sucrose + H2O <=> D-Fructose + D-Glucose (R00801, EC 3.2.1.20). Catalysed by alpha-glucosidase: CLZ_09035.
* D-Fructose => D-Fructose 6-phosphate. ATP + D-Fructose <=> ADP + D-Fructose 6-phosphate (R00760, EC 2.7.1.4). Catalysed by fructokinase: CLZ_10515.
* UDP-glucose => Cellulose. UDP-glucose + Cellulose <=> UDP + Cellulose (R02889, EC 2.4.1.12). Catalysed by cellulose synthase (UDP-forming): bcsA (CLZ_06135).
* beta-D-Glucoside => D-Glucose. beta-D-Glucoside + H2O <=> D-Glucose + ROH (R03527, EC 3.2.1.21). Catalysed by beta-glucosidase: CLZ_11330.

Name of this pathway: Starch and sucrose metabolism - Methylobacterium sp. CLZ
KEGG pathway mecl00500
Class: Metabolism > Carbohydrate metabolism

Modules complete in this genome
* Glycogen biosynthesis, glucose-1P => glycogen/starch (M00854)
